Porphyrin and chlorophyll metabolism in [Ruminococcus] sp. CAG:382 (metagenomic species pangenome msp_0686)
Subsystem of Gut microbiome atlas model msp_0686, a genome-scale metabolic model of [Ruminococcus] sp. CAG:382 (metagenomic species pangenome msp_0686). It holds 14 reactions.
The model file names no subsystems; reactions are grouped by the subsystem or pathway that their identifiers have in BiGG, VMH, KEGG or MetaCyc, so a group may be only a fragment of its pathway.

1. 5-Aminolevulinate hydro-lyase(adding 5-aminolevulinate and (rxn00029), EC 4.2.1.24
   2 5-Aminolevulinate -> 2 H2O + H+ + Porphobilinogen  (cytosol)

2. Porphobilinogen ammonia-lyase (polymerizing) (rxn00060), EC 2.5.1.61, 4.3.1.8
   H2O + 4 Porphobilinogen -> 4 NH3 + Hydroxymethylbilane  (cytosol)

3. Hydroxymethylbilane hydro-lyase(cyclizing) (rxn02264), EC 4.2.1.75
   Hydroxymethylbilane <-> H2O + UroporphyrinogenIII  (cytosol)

4. (S)-4-Amino-5-oxopentanoate 4,5-aminomutase (rxn01629), EC 5.4.3.8
   5-Aminolevulinate <-> L-Glutamate1-semialdehyde  (cytosol)

5. L-glutamate-semialdehyde: NADP+ (rxn06591), EC 1.2.1.70
   NADPH + H+ + L-Glutamyl-tRNA-Glu <-> NADP + L-Glutamate1-semialdehyde + tRNA-Glu  (cytosol)

6. L-Glutamate:tRNA(Glu) ligase (AMP-forming) (rxn06937), EC 6.1.1.17, 6.1.1.24
   ATP + L-Glutamate + H+ + tRNA-Glu -> PPi + AMP + L-Glutamyl-tRNA-Glu  (cytosol)

7. Coproporphyrinogen:oxygen oxidoreductase(decarboxylating) (rxn02303), EC 1.3.3.3
   O2 + 2 H+ + CoproporphyrinogenIII -> 2 H2O + 2 CO2 + ProtoporphyrinogenIX  (cytosol)

8. Protoporphyrinogen-IX:oxygen oxidoreductase (rxn02304), EC 1.3.3.4
   3 O2 + 2 ProtoporphyrinogenIX -> 6 H2O + 2 Protoporphyrin  (cytosol)

9. Protoporphyrin ferro-lyase (rxn00224), EC 4.99.1.1
   Protoporphyrin + Fe2+ -> Heme + 2 H+  (cytosol)

10. Mg-protoporphyrin IX magnesium-lyase (rxn02733), EC 6.6.1.1
   H2O + ATP + Mg + Protoporphyrin <-> ADP + Phosphate + 3 H+ + Mg-protoporphyrin IX  (cytosol)

11. coproporphyrinogen-III:S-adenosyl-L-methionine (rxn04704), EC 1.3.99.22
   2 S-Adenosyl-L-methionine + CoproporphyrinogenIII <-> 2 CO2 + 2 L-Methionine + ProtoporphyrinogenIX + 2 5'-Deoxyadenosine  (cytosol)

12. Adenosylcobalamin 5'-phosphate synthase (rxn03538), EC 2.7.8.26
   alpha-Ribazole + Adenosylcobinamide-GDP <-> GMP + Calomide  (cytosol)

13. rxn06887, EC 6.3.5.9
   2 H2O + 2 ATP + 2 L-Glutamine + Hydrogenobyrinate <-> 2 ADP + 2 Phosphate + 2 L-Glutamate + 2 H+ + Hydrogenobyrinate diamide  (cytosol)

14. rxn06979, EC 6.3.1.-
   2 H2O + 2 ATP + 2 L-Glutamine + Cobyrinate <-> 2 ADP + 2 Phosphate + 2 L-Glutamate + 2 H+ + Cob(II)yrinate diamide  (cytosol)